Purine metabolism in an organism or community that the file does not name
Subsystem of JX_bin_9_pep (JianfengLiu1/Biohydrogen_GEMs_iMeta), a genome-scale metabolic model of an organism or community that the file does not name. It holds 5 reactions and 2 genes.
The model file names no subsystems; reactions are grouped by the subsystem or pathway that their identifiers have in BiGG, VMH, KEGG or MetaCyc, so a group may be only a fragment of its pathway.

reaction | equation | compartment | EC | gene rule | PMID
Deoxyadenosine kinase | ATP + Deoxyadenosine => ADP + DAMP + H+ | cytosol | 2.7.1.145, 2.7.1.74, 2.7.1.76 | - | -
Deoxyguanosine kinase | ATP + Deoxyguanosine => ADP + DGMP + H+ | cytosol | 2.7.1.113, 2.7.1.145, 2.7.1.74 | - | -
GDPDPKE | ATP + GTP + 6 H+ => AMP + PppGpp | cytosol | - | JX_bin_9_GM000603 | -
PPGPPDPE | H2O + PppGpp => GTP + 7 H+ + Diphosphate | cytosol | - | JX_bin_9_GM000603 | -
Nucleoside diphosphate kinase  ATPIDP | ATP + IDP <=> ADP + ITP | cytosol | 2.7.4.6 | JX_bin_9_GM001034 | -

Genes: JX_bin_9_GM000603, JX_bin_9_GM001034